One subsystem of Automatically generated model for Zebrafish-Full-dko - Zebrafish-Full-dko (SimonLammmm/ad-pd-retinoid), a genome-scale metabolic model of an organism or community that the file does not name: 4 reactions.
The model file names no subsystems; reactions are grouped by the subsystem or pathway that their identifiers have in BiGG, VMH, KEGG or MetaCyc, so a group may be only a fragment of its pathway.

reaction | equation | compartment | EC | gene rule | PMID
UTP:N-acetyl-alpha-D-glucosamine-1-phosphate uridylyltransferase [plasma membrane] | UTP + N-Acetyl-D-glucosamine 1-phosphate => Diphosphate + UDP-N-acetyl-D-glucosamine | cytoplasm | 2.7.7.23 | - | -
L-glutamine:D-fructose-6-phosphate isomerase (deaminating); [cytosol] | L-Glutamine + D-Fructose 6-phosphate => L-Glutamate + D-Glucosamine 6-phosphate | cytoplasm | 2.6.1.16 | - | -
1D-myo-Inositol 1-phosphate phosphohydrolase [cytosol] | H2O + 1D-myo-Inositol 1-phosphate => Phosphate + Myo-Inositol | cytoplasm | 3.1.3.25 | - | -
Palmitoyl-CoA hydrolase [cytosol] | H2O [cytoplasm] + Palmitoyl-CoA (n-C16:0CoA) [membrane] => Coenzyme A [cytoplasm] + Hexadecanoate (n-C16:0) [membrane] | several | 3.1.2.2 | - | -

Subsystem: Cell Envelope Biosynthesis